A KEGG organism pathway
Organism: Maribacter sp. MJ134 (Prokaryotes > Bacteria > Bacteroidota > Maribacter)
Projected from a reference pathway through KEGG orthologs, so not all of it need apply to this organism.
Only part of this genome's gene assignments is listed here.

Reactions:
* Succinate semialdehyde => Succinate. Succinate semialdehyde + NAD+ + H2O <=> Succinate + NADH + H+ (R00713, EC 1.2.1.16). Catalysed by succinate-semialdehyde dehydrogenase / glutarate-semialdehyde dehydrogenase: EJ994_11250.
* Succinate semialdehyde => Succinate. Succinate semialdehyde + NADP+ + H2O <=> Succinate + NADPH + H+ (R00714, EC 1.2.1.16, 1.2.1.79). Catalysed by succinate-semialdehyde dehydrogenase / glutarate-semialdehyde dehydrogenase: EJ994_11250.
* L-Glutamate <=> Ammonia + 2-Oxoglutarate. L-Glutamate + NADP+ + H2O <=> 2-Oxoglutarate + Ammonia + NADPH + H+ (R00248, EC 1.4.1.13, 1.4.1.4). Catalysed by glutamate dehydrogenase (NADP+): EJ994_14830; glutamate synthase (NADPH) large chain: EJ994_17130; glutamate synthase (NADPH) small chain: EJ994_17125.
* L-Glutamine + 2-Oxoglutarate => L-Glutamate. 2 L-Glutamate + NADP+ <=> L-Glutamine + 2-Oxoglutarate + NADPH + H+ (R00114, EC 1.4.1.13). Catalysed by glutamate synthase (NADPH) large chain: EJ994_17130; glutamate synthase (NADPH) small chain: EJ994_17125.
* L-Glutamate => L-Glutamine. ATP + L-Glutamate + Ammonia <=> ADP + Orthophosphate + L-Glutamine (R00253, EC 6.3.1.2). Catalysed by glutamine synthetase: EJ994_08425, EJ994_08430.
* L-Glutamine => Ammonia + L-Glutamate. L-Glutamine + H2O <=> L-Glutamate + Ammonia (R00256, EC 3.5.1.2, 6.3.5.5). Catalysed by glutaminase: EJ994_02460; carbamoyl-phosphate synthase large subunit: EJ994_03375; carbamoyl-phosphate synthase small subunit: EJ994_09105.
* L-Glutamine => Carbamoyl phosphate. 2 ATP + L-Glutamine + HCO3- + H2O <=> 2 ADP + Orthophosphate + L-Glutamate + Carbamoyl phosphate (R00575, EC 6.3.5.5). Catalysed by carbamoyl-phosphate synthase large subunit: EJ994_03375; carbamoyl-phosphate synthase small subunit: EJ994_09105.
* 2-Oxoglutaramate => 2-Oxoglutarate. 2-Oxoglutaramate + H2O <=> 2-Oxoglutarate + Ammonia (R00269, EC 3.5.1.3). Catalysed by omega-amidase: EJ994_14975.
* L-Glutamine => D-Glucosamine 6-phosphate. L-Glutamine + D-Fructose 6-phosphate <=> L-Glutamate + D-Glucosamine 6-phosphate (R00768, EC 2.6.1.16). Catalysed by glutamine---fructose-6-phosphate transaminase (isomerizing): glmS (EJ994_15075).
* L-Glutamine => 5-Phosphoribosylamine. 5-Phosphoribosylamine + Diphosphate + L-Glutamate <=> L-Glutamine + 5-Phospho-alpha-D-ribose 1-diphosphate + H2O (R01072, EC 2.4.2.14). Catalysed by amidophosphoribosyltransferase: EJ994_14345.
* (S)-1-Pyrroline-5-carboxylate <=> L-Glutamate. (S)-1-Pyrroline-5-carboxylate + NAD+ + 2 H2O <=> L-Glutamate + NADH + H+ (R00707, EC 1.2.1.88). Catalysed by 1-pyrroline-5-carboxylate dehydrogenase: pruA (EJ994_00990).
* (S)-1-Pyrroline-5-carboxylate <=> L-Glutamate. (S)-1-Pyrroline-5-carboxylate + NADP+ + 2 H2O <=> L-Glutamate + NADPH + H+ (R00708, EC 1.2.1.88). Catalysed by 1-pyrroline-5-carboxylate dehydrogenase: pruA.
* Pyruvate => L-Alanine. L-Alanine + NAD+ + H2O <=> Pyruvate + Ammonia + NADH + H+ (R00396, EC 1.4.1.1). Catalysed by alanine dehydrogenase: EJ994_05075, ald (EJ994_15525).
* 2-Oxosuccinamate => Oxaloacetate. 2-Oxosuccinamate + H2O <=> Oxaloacetate + Ammonia (R00348, EC 3.5.1.3). Catalysed by omega-amidase: EJ994_14975.
* L-Aspartate <=> Oxaloacetate. L-Aspartate + 2-Oxoglutarate <=> Oxaloacetate + L-Glutamate (R00355, EC 2.6.1.1). Catalysed by aspartate aminotransferase: EJ994_00965, EJ994_01305.
* L-Asparagine => L-Aspartate. L-Asparagine + H2O <=> L-Aspartate + Ammonia (R00485, EC 3.5.1.1). Catalysed by L-asparaginase: EJ994_10085.
* L-Aspartate <=> L-Asparagine. ATP + L-Aspartate + L-Glutamine + H2O <=> AMP + Diphosphate + L-Asparagine + L-Glutamate (R00578, EC 6.3.5.4). Catalysed by asparagine synthase (glutamine-hydrolysing): asnB (EJ994_06525), EJ994_08705.
* L-Aspartate => N6-(1,2-Dicarboxyethyl)-AMP. GTP + IMP + L-Aspartate <=> GDP + Orthophosphate + N6-(1,2-Dicarboxyethyl)-AMP (R01135, EC 6.3.4.4). Catalysed by adenylosuccinate synthase: EJ994_07065.
* N6-(1,2-Dicarboxyethyl)-AMP => Fumarate. N6-(1,2-Dicarboxyethyl)-AMP <=> Fumarate + AMP (R01083, EC 4.3.2.2). Catalysed by adenylosuccinate lyase: EJ994_03495.
* L-Aspartate => N-Carbamoyl-L-aspartate. Carbamoyl phosphate + L-Aspartate <=> Orthophosphate + N-Carbamoyl-L-aspartate (R01397, EC 2.1.3.2). Catalysed by aspartate carbamoyltransferase catalytic subunit: EJ994_02285.
* L-Aspartate => N-(L-Arginino)succinate. ATP + L-Citrulline + L-Aspartate <=> AMP + Diphosphate + N-(L-Arginino)succinate (R01954, EC 6.3.4.5). Catalysed by argininosuccinate synthase: argG (EJ994_16045).
* N-(L-Arginino)succinate => Fumarate. N-(L-Arginino)succinate <=> Fumarate + L-Arginine (R01086, EC 4.3.2.1). Catalysed by argininosuccinate lyase: argH (EJ994_16000).

The pathway described above: Alanine, aspartate and glutamate metabolism - Maribacter sp. MJ134
KEGG pathway mare00250
Class: Metabolism > Amino acid metabolism
